GCA_000012845.1 (dienerlab/2026_strain_course): ammonia assimilation cycle II
Organism: an organism or community that the file does not name
5 reactions and 7 genes.

reaction | equation | compartment | EC | gene rule | PMID
glutamine synthetase, putative | ATP + NH3 + Undecaprenyl-diphospho-N-acetylmuramoyl-(N-acetylglucosamine)-L-alanyl-D-glutamyl-L-lysyl-D-alanyl-D-alanine → H+ + ADP + Phosphate + Undecaprenyl-diphospho-N-acetylmuramoyl-(N-acetylglucosamine)-L-alanyl-D-glutaminyl-L-lysyl-D-alanyl-D-alanine | cytosol | 6.3.1.2 | CP000140_1_327 or CP000140_1_3808 | -
glutamine synthetase, putative | ATP + NH3 + Undecaprenyl-diphospho-N-acetylmuramoyl--N-acetylglucosamine-L-ala-D-glu-meso-2-6-diaminopimeloyl-D-ala-D-ala → H+ + ADP + Phosphate + Undecaprenyl-diphospho-N-acetylmuramoyl-(N-acetylglucosamine)-L-alanyl-D-glutaminyl-meso-2,6-diaminopimeloyl-D-alanyl-D-alanine | cytosol | 6.3.1.2 | CP000140_1_327 or CP000140_1_3808 | -
L-Glutamate:NADP+ oxidoreductase (deaminating) | H2O + NADP + L-Glutamate ⇌ H+ + NADPH + 2-Oxoglutarate + NH3 | cytosol | 1.4.1.3, 1.4.1.4 | ((CP000140_1_332 or CP000140_1_3722) and CP000140_1_333) or CP000140_1_3839 or CP000140_1_3844 | -
L-Glutamate:ferredoxin oxidoreductase (transaminating) | 2 H+ + 2-Oxoglutarate + L-Glutamine + 2 Reducedferredoxin → 2 L-Glutamate + 2 Oxidizedferredoxin | cytosol | 1.4.7.1 | CP000140_1_333 | -
L-Glutamate:ammonia ligase (ADP-forming) | ATP + L-Glutamate + NH3 → H+ + ADP + Phosphate + L-Glutamine | cytosol | 6.3.1.2 | CP000140_1_327 or CP000140_1_3808 | -

Genes: CP000140_1_332, CP000140_1_3722, CP000140_1_333, CP000140_1_3839, CP000140_1_3844, CP000140_1_327, CP000140_1_3808